iHsaEC21_CLEAN_with_HMPV_VBOF (MSBIDynamics/HMPV-Host-VBOF): protein O-mannosylation III (mammals, core M3)
Organism: an organism or community that the file does not name
3 reactions and 3 genes.
The model file names no subsystems; reactions are grouped by the subsystem or pathway that their identifiers have in BiGG, VMH, KEGG or MetaCyc, so a group may be only a fragment of its pathway.

reaction | equation | compartment | EC | gene rule | PMID
RXN_45_19399: RXN-19399 | a 3-O-(alpha-D-mannosyl)-(Ser/Thr)-[protein] + UDP-N-acetyl-D-glucosamine ⇌ a 3-O-[N-acetyl-beta-D-glucosaminyl-(1->4)-alpha-D-mannosyl)]-(Ser/Thr)-[protein] + UDP + H+ | CCO-CYTOSOL | 2.4.1.312 | POMGNT2 [HS14042] | -
RXN_45_19398: RXN-19398 | UDP-N-acetyl-alpha-D-galactosamine + a 3-O-[N-acetyl-beta-D-glucosaminyl-(1->4)-alpha-D-mannosyl)]-(Ser/Thr)-[protein] ⇌ a 3-O-[N-acetyl-beta-D-galactosaminyl-(1->3)-N-acetyl-beta-D-glucosaminyl-(1->4)-alpha-D-mannosyl]-(Ser/Thr)-[protein] + UDP + H+ | CCO-CYTOSOL | 2.4.1.313 | B3GALNT2 [HS08750] | -
RXN_45_19397: RXN-19397 | a 3-O-[N-acetyl-beta-D-galactosaminyl-(1->3)-N-acetyl-beta-D-glucosaminyl-(1->4)-alpha-D-mannosyl]-(Ser/Thr)-[protein] + ATP ⇌ a 3-O-[N-acetyl-beta-D-galactosaminyl-(1->3)-N-acetyl-beta-D-glucosaminyl-(1->4)-6-phospho-alpha-D-mannosyl)]-Ser/Thr-[protein] + ADP + H+ | CCO-CYTOSOL | 2.7.1.183 | POMK [G66_30734] | -

Genes: POMGNT2, POMK, B3GALNT2